Threonine and Lysine Metabolism in Escherichia coli (genome 562.52661)
Subsystem of BiGGr 562_52661, a genome-scale metabolic model of Escherichia coli (genome 562.52661). It holds 20 reactions and 25 genes.
The model file names no subsystems; reactions are grouped by the subsystem or pathway that their identifiers have in BiGG, VMH, KEGG or MetaCyc, so a group may be only a fragment of its pathway.

- H2O + N-(3-carboxylatopropionyl)-LL-2,6-diaminopimelate(2-) → (2S,6S)-2,6-diaminopimelic acid dizwitterion + succinate(2-) in the cytosol. succinyl-diaminopimelate desuccinylase (EC 3.5.1.18), encoded by MCKCALFO_00108.
- (2S,6S)-2,6-diaminopimelic acid dizwitterion ⇌ meso-2,6-diaminopimelic acid dizwitterion in the cytosol. diaminopimelate epimerase (EC 5.1.1.7), encoded by MCKCALFO_03547.
- meso-2,6-diaminopimelic acid dizwitterion + hydron → CO2 + L-lysinium(1+) in the cytosol. diaminopimelate decarboxylase (EC 4.1.1.20), encoded by MCKCALFO_04616.
- L-lysinium(1+) ⇌ (3S)-3,6-diammoniohexanoate in the cytosol. lysine 2,3-aminomutase (EC 5.4.3.2), encoded by MCKCALFO_03151.
- hydron + L-lysinium(1+) → cadaverine(2+) + CO2 in the cytosol. lysine decarboxylase (EC 4.1.1.18), encoded by MCKCALFO_02643 or MCKCALFO_03166.
- ATP(4-) + L-homoserine → ADP(3-) + hydron + O-phosphonato-L-homoserine(2-) in the cytosol. homoserine kinase (EC 2.7.1.39), encoded by MCKCALFO_02838.
- L-aspartate(1-) + ATP(4-) ⇌ 4-phosphonato-L-aspartic acid(2-) + ADP(3-) in the cytosol. aspartate kinase (EC 2.7.2.4), encoded by MCKCALFO_02839 or MCKCALFO_03399 or MCKCALFO_03304.
- L-aspartic acid 4-semialdehyde + NADP(3-) + phosphate ⇌ 4-phosphonato-L-aspartic acid(2-) + hydron + NADPH(4-) in the cytosol. aspartate-semialdehyde dehydrogenase (EC 1.2.1.11), encoded by MCKCALFO_03936.
- (S)-2,3-dihydrodipicolinate(2-) + hydron + NADPH(4-) → NADP(3-) + (S)-2,3,4,5-tetrahydrodipicolinate(2-) in the cytosol. dihydrodipicolinate reductase (NADPH) (EC 1.3.1.26), encoded by MCKCALFO_02810.
- L-homoserine + NADP(3-) ⇌ L-aspartic acid 4-semialdehyde + hydron + NADPH(4-) in the cytosol. homoserine dehydrogenase (NADPH) (EC 1.1.1.3), encoded by MCKCALFO_03399 or MCKCALFO_02839.
- L-aspartic acid 4-semialdehyde + pyruvate → (S)-2,3-dihydrodipicolinate(2-) + 2 H2O + hydron in the cytosol. dihydrodipicolinate synthase, encoded by MCKCALFO_00100.
- L-allothreonine zwitterion + NADP(3-) ⇌ L-2-amino-3-oxobutanoic acid + hydron + NADPH(4-) in the cytosol. L-allo-threonine dehydrogenase (EC 1.1.1.381), encoded by MCKCALFO_01135.
- L-2-amino-3-oxobutanoic acid + hydron → ammonioacetone + CO2 in the cytosol. L-2-amino-3-oxobutanoate decarboxylation (spontaneous) (EC 1.1.1.381), spontaneous (no gene).
- ammonioacetone + hydron + NADH(2-) ⇌ (2R)-2-hydroxypropylammonium + NAD(1-) in the cytosol. aminopropanol dehydrogenase reversible (EC 1.1.1.75, 2.3.1.37), encoded by MCKCALFO_03392.
- H2O + succinyl-CoA(5-) + (S)-2,3,4,5-tetrahydrodipicolinate(2-) → coenzyme A(4-) + L-2-succinylamino-6-oxoheptanedioate(3-) in the cytosol. tetrahydrodipicolinate succinylase (EC 2.3.1.117), encoded by MCKCALFO_02664.
- 2-oxoglutarate(2-) + N-(3-carboxylatopropionyl)-LL-2,6-diaminopimelate(2-) ⇌ L-glutamate(1-) + L-2-succinylamino-6-oxoheptanedioate(3-) in the cytosol. succinyldiaminopimelate transaminase (EC 2.6.1.17), encoded by MCKCALFO_04005 or MCKCALFO_00959 or MCKCALFO_04829 or MCKCALFO_01853.
- H2O + O-phosphonato-L-homoserine(2-) → phosphate + L-threonine zwitterion in the cytosol. threonine synthase, encoded by MCKCALFO_02837.
- L-threonine zwitterion → acetaldehyde + glycine in the cytosol. Threonine aldolase (EC 4.1.2.48, 4.1.2.5), encoded by MCKCALFO_00041 or MCKCALFO_01984.
- H2O + O-phosphonato-L-threonine(2-) → phosphate + L-threonine zwitterion in the periplasm. phospho-L-threonine phosphatase (periplasmic) (EC 3.1.3), encoded by MCKCALFO_03260 or MCKCALFO_02450.
- L-allothreonine zwitterion → acetaldehyde + glycine in the cytosol. L-allo-Threonine Aldolase, encoded by MCKCALFO_00041 or MCKCALFO_01984.